One subsystem of metaCycRxns (SysBioChalmers/RAVEN), a genome-scale metabolic model of an organism or community that the file does not name: 10 reactions.

1. rxn04332, EC 5.4.99.40
   Squalene 2,3-oxide → alpha-Amyrin
   Evidence: PMID 10848960

2. rxn04327, EC 5.4.99.41
   Squalene 2,3-oxide → Lupeol
   Evidence: PMID 10930257, 16445885, 9883589

3. (3S)-2,3-epoxy-2,3-dihydrosqualenee mutase (cyclizing, isomultiflorenol-forming), EC 5.4.99.36
   Squalene 2,3-oxide → (3S,4aR,6bS,8aR,12aR,12bS,14bS)-4,4,6b,8a,11,11,12b,14b-octamethyl-1,2,3,4,4a,5,6,6b,7,8,8a,9,10,11,12,12a,12b,13,14,14b-icosahydropicen-3-ol
   Evidence: PMID 11733028

4. RXN-12102
   Squalene 2,3-oxide → multiflorenol
   Evidence: PMID 20610397

5. (3S)-2,3-epoxy-2,3-dihydrosqualene mutase (cyclizing, friedelin-forming), EC 5.4.99.50
   Squalene 2,3-oxide → Friedelin

6. (3S)-2,3-epoxy-2,3-dihydrosqualene mutase (cyclizing, glutinol-forming), EC 5.4.99.49
   Squalene 2,3-oxide → (3S,6aS,6bR,8aR,12aR,12bS,14aR,14bS)-4,4,6b,8a,11,11,12b,14a-octamethyl-1,2,3,4,6,6a,6b,7,8,8a,9,10,11,12,12a,12b,13,14,14a,14b-icosahydropicen-3-ol

7. (3S)-2,3-epoxy-2,3-dihydrosqualene mutase (cyclizing, delta-amyrin-forming), EC 5.4.99.55
   Squalene 2,3-oxide → (3beta)-olean-13(18)-en-3-ol

8. rxn04330, EC 5.4.99.39
   Squalene 2,3-oxide → beta-Amyrin

9. (3S)-2,3-epoxy-2,3-dihydrosqualene mutase (cyclizing, taraxerol-forming), EC 5.4.99.35
   Squalene 2,3-oxide → Taraxerol
   Evidence: PMID 17803686

10. (3S)-2,3-epoxy-2,3-dihydrosqualenee mutase (cyclizing, germanicol-forming), EC 5.4.99.34
   Squalene 2,3-oxide → (3beta)-Olean-18-en-3-ol

Subsystem: pentacyclic triterpene biosynthesis